Novobiocin biosynthesis in Oligotropha carboxidovorans (strain ATCC 49405 / DSM 1227 / OM5)
Subsystem of Path2Models BMID000000140297, a genome-scale metabolic model of Oligotropha carboxidovorans (strain ATCC 49405 / DSM 1227 / OM5). It holds 2 reactions and 4 genes.
The model assigns no subsystems; reactions are grouped by the KEGG pathway of their KEGG reaction, so a group may be only a fragment of its pathway. Arrows are two-way because the pipeline did not curate directions.

reaction | equation | compartment | EC | gene rule | PMID
L-tyrosine:2-oxoglutarate aminotransferase | 2-oxoglutarate + L-tyrosine zwitterion <-> 3-(4-hydroxyphenyl)pyruvate + L-glutamate | intracellular | 2.6.1.1, 2.6.1.5, 2.6.1.57, 2.6.1.9 | OCAR_7173 or OCAR_4773 | -
Prephenate:NAD+ oxidoreductase(decarboxylating) | prephenate + NAD(+) <-> NADH(2-) + CO(2) + 3-(4-hydroxyphenyl)pyruvate | intracellular | 1.3.1.12, 1.3.1.43, 1.3.1.52 | OCAR_4772 or MetaCyc_GJPZ_3178_MONOMER | -

Genes: OCAR_7173, OCAR_4773, OCAR_4772, MetaCyc_GJPZ_3178_MONOMER